Glycine, serine and threonine metabolism in Methylococcus capsulatus str. Bath
Subsystem of Methylococcus_capsulatus_Bath-GEM_v1.0 (Riemer1818/cattlelyst_models_2021), a genome-scale metabolic model of Methylococcus capsulatus str. Bath. It holds 7 reactions and 10 genes.
The model file names no subsystems; reactions are grouped by the subsystem or pathway that their identifiers have in BiGG, VMH, KEGG or MetaCyc, so a group may be only a fragment of its pathway.

- betaine + homocysteine zwitterion <=> N,N-dimethylglycine zwitterion + L-methionine zwitterion in the cytosol. Betaine-homocysteine S-methyltransferase (EC 2.1.1.5), encoded by metH or metE.
- 2-oxobutanoate + CoA + NAD(+) => CO(2) + NADH(2-) + propionyl-CoA(4-) in the cytosol. 2-Oxobutanoate dehydrogenase, encoded by aceE and aceF and lpdA.
- 0.001 CDPdiacylglycerol + L-serine => CMP + H(+) + 0.001 Phosphatidylserine in the cytosol. Phosphatidylserine syntase, encoded by pssA.
- pyruvate + L-serine <=> L-alanine zwitterion + 3-hydroxypyruvate in the cytosol. Serine-pyruvate aminotransferase (irreversible), peroxisomal (EC 2.6.1.51), encoded by MCA_RS06920.
- glycine + H(+) + lipoylprotein => S(8)-aminomethyldihydrolipoylprotein + CO(2) in the cytosol. Glycine-cleavage complex (EC 1.4.4.2), encoded by gcvPB or gcvPA. Closed in the default model.
- glycine + H2O + dioxygen => glyoxylate + hydrogen peroxide + Ammonium in the cytosol. Glycine oxidase, perixosomal (EC 1.4.3.19, 1.4.3.3), encoded by MCA_RS06920.
- glyoxylate + L-serine => glycine + 3-hydroxypyruvate in the cytosol. Serine--glyoxylate aminotransferase (EC 2.6.1.45), encoded by MCA_RS06920 or glyA.

Genes: metH, metE, gcvPB, gcvPA, MCA_RS06920, aceE, aceF, lpdA, pssA, glyA